Path2Models BMID000000140706: Arginine and proline metabolism
Organism: Uncultured methanogenic archaeon RC-I
22 reactions and 46 genes.
The model assigns no subsystems; reactions are grouped by the KEGG pathway of their KEGG reaction, so a group may be only a fragment of its pathway. Arrows are two-way because the pipeline did not curate directions.

reaction | equation | compartment | EC | gene rule | PMID
MNXR782_i: 2-(Nomega-L-arginino)succinate arginine-lyase (fumarate-forming) | L-argininium(1+) + fumarate(2-) <=> (N(omega)-L-arginino)succinate(1-) | intracellular | 4.3.2.1 | argH or MetaCyc_GH5P_2278_MONOMER | -
MNXR783_i: L-Citrulline:L-aspartate ligase (AMP-forming) | H(+) + diphosphate(3-) + AMP + (N(omega)-L-arginino)succinate(1-) <=> L-citrulline zwitterion + ATP + L-aspartate(1-) | intracellular | 6.3.4.5 | RCI_RS07885 or MetaCyc_GH5P_1459_MONOMER | -
MNXR3940_i: Carbamoyl-phosphate:L-ornithine carbamoyltransferase | H(+) + L-citrulline zwitterion + phosphate <=> L-ornithinium(1+) + carbamoyl phosphate(2-) | intracellular | 2.1.3.3 | argF or MetaCyc_GH5P_848_MONOMER | -
MNXR780_i: L-Arginine amidinohydrolase | H2O + L-argininium(1+) <=> L-ornithinium(1+) + urea | intracellular | 3.5.3.1 | rocF or RCI_RS04445 or MetaCyc_GH5P_762_MONOMER or MetaCyc_GH5P_2462_MONOMER | -
MNXR437_i: N2-Acetyl-L-ornithine amidohydrolase | H2O + N(2)-acetyl-L-ornithine zwitterion <=> L-ornithinium(1+) + acetate | intracellular | 3.5.1.14, 3.5.1.16 | RCI_RS09735 or argJ or MetaCyc_GH5P_1805_MONOMER | -
MNXR33559_i: N2-Acetyl-L-ornithine:L-glutamate N-acetyltransferase | L-ornithinium(1+) + N-acetyl-L-glutamate(2-) <=> N(2)-acetyl-L-ornithine zwitterion + L-glutamate | intracellular | 2.3.1.35 | argJ or RCI_RS09735 or MetaCyc_MONOMERH5P_11 | -
MNXR30610_i: N2-Acetyl-L-ornithine:2-oxoglutarate aminotransferase | 2-oxoglutarate + N(2)-acetyl-L-ornithine zwitterion <=> 2-acetamido-5-oxopentanoate + L-glutamate | intracellular | 2.6.1.11 | RCI_RS07115 or MetaCyc_GH5P_1298_MONOMER | -
MNXR571_i: N-acetyl-L-glutamate-5-semialdehyde:NADP+ 5-oxidoreductase (phosphrylating) | H(+) + N-acetyl-L-gamma-glutamyl phosphate(3-) + NADPH <=> 2-acetamido-5-oxopentanoate + NADP(+) + phosphate | intracellular | 1.2.1.38 | argC or argC or MetaCyc_GH5P_1147_MONOMER or MetaCyc_MONOMERH5P_9 | -
MNXR33333_i: L-Glutamate:NADP+ oxidoreductase (deaminating) | H2O + NADP(+) + L-glutamate <=> H(+) + NH4(+) + 2-oxoglutarate + NADPH | intracellular | 1.4.1.13, 1.4.1.2, 1.4.1.3, 1.4.1.4 | RCI_RS14040 or RCI_RS14035 or RCI_RS14905 or gltA or RCI_RS02210 or MetaCyc_GH5P_212_MONOMER or MetaCyc_MONOMERH5P_87 or MetaCyc_MONOMERH5P_86 or MetaCyc_MONOMERH5P_85 or MetaCyc_GH5P_2542_MONOMER or MetaCyc_GH5P_2543_MONOMER | -
MNXR32818_i: L-glutamate:NAD+ oxidoreductase (deaminating) | H2O + NAD(+) + L-glutamate <=> H(+) + NADH(2-) + NH4(+) + 2-oxoglutarate | intracellular | 1.4.1.2, 1.4.1.3, 1.4.1.4 | RCI_RS14040 or RCI_RS14035 or RCI_RS14905 or gltA or RCI_RS02210 | -
MNXR59766_i: L-erythro-4-hydroxyglutamate:2-oxoglutarate aminotransferase | 2-oxoglutarate + 4-hydroxy-L-glutamate(1-) <=> L-glutamate + D-4-hydroxy-2-oxoglutarate | intracellular | 2.6.1.1, 2.6.1.23 | RCI_RS14905 or RCI_RS02210 | -
MNXR59767_i: D-Aspartate:2-oxoglutarate aminotransferase | 4-hydroxy-L-glutamate(1-) + oxaloacetate <=> D-4-hydroxy-2-oxoglutarate + D-aspartate(1-) | intracellular | 2.6.1.21 | RCI_RS14905 or RCI_RS02210 | -
MNXR32767_i: L-Glutamate:ammonia ligase (ADP-forming) | H(+) + L-glutamine zwitterion + ADP + phosphate <=> NH4(+) + ATP + L-glutamate | intracellular | 6.3.1.2 | glnA or glnA or MetaCyc_GH5P_1778_MONOMER or MetaCyc_GH5P_1985_MONOMER | -
MNXR30582_i: acetyl-CoA:L-glutamate N-acetyltransferase | H(+) + CoA + N-acetyl-L-glutamate(2-) <=> acetyl-CoA(4-) + L-glutamate | intracellular | 2.1.4.1, 2.3.1.1 | argJ or MetaCyc_GH5P_2278_MONOMER or MetaCyc_GH5P_182_MONOMER | -
MNXR32746_i: L-Glutamine amidohydrolase | H2O + L-glutamine zwitterion <=> NH4(+) + L-glutamate | intracellular | 1.4.1.13, 1.4.7.1, 3.5.1.2, 3.5.1.38, 4.3.3.6, 6.3.5.4, 6.3.5.5 | glnA or glnA or MetaCyc_GH5P_212_MONOMER or MetaCyc_GH5P_628_MONOMER or MetaCyc_GH5P_1014_MONOMER or MetaCyc_GH5P_1464_MONOMER or MetaCyc_GH5P_1465_MONOMER or MetaCyc_MONOMERH5P_87 or MetaCyc_MONOMERH5P_86 or MetaCyc_MONOMERH5P_85 | -
MNXR3985_i: L-ornithine ammonia-lyase (cyclizing; L-proline-forming) | L-ornithinium(1+) <=> L-proline + NH4(+) | intracellular | 4.3.1.12 | RCI_RS07065 or MetaCyc_GH5P_1285_MONOMER | -
MNXR5481_i: Creatinine iminohydrolase | H(+) + creatinine + H2O <=> NH4(+) + N-methylhydantoin | intracellular | 3.5.4.1, 3.5.4.21 | RCI_RS03565 | -
MNXR1064_i: ATP:carbamate phosphotransferase | 2 H(+) + carbamoyl phosphate(2-) + ADP <=> CO(2) + NH4(+) + ATP | intracellular | 2.7.2.2 | - | -
MNXR778_i: L-arginine carboxy-lyase (agmatine-forming) | H(+) + L-argininium(1+) <=> CO(2) + agmatinium(2+) | intracellular | 4.1.1.19 | RCI_RS02350 or MetaCyc_MONOMERH5P_201 | -
MNXR558_i: Agmatine amidinohydrolase | H2O + agmatinium(2+) <=> urea + putrescine | intracellular | 3.5.3.11 | speB or MetaCyc_MONOMERH5P_1 | -
MNXR8886_i: N-acetyl-L-citrulline amidohydrolase | H2O + N-acetyl-L-citrullinate <=> L-citrulline zwitterion + acetate | intracellular | 3.5.1.16, 3.5.1.- | RCI_RS09735 or MetaCyc_GH5P_1805_MONOMER | -
MNXR382_i: ATP:N-acetyl-L-glutamate 5-phosphotransferase | ATP + N-acetyl-L-glutamate(2-) <=> N-acetyl-L-gamma-glutamyl phosphate(3-) + ADP | intracellular | 2.7.2.8 | argB or MetaCyc_GH5P_182_MONOMER | -